One subsystem of Model Exported from COBRA Toolbox (emilpaulitz/PCM), a genome-scale metabolic model of an organism or community that the file does not name: 9 reactions and 5 genes.

1. D-glyceraldehyde-3-phosphate aldose-ketose-isomerase, EC 5.3.1.1
   Glyceraldehyde 3-phosphate <-> glycerone phosphate  (chloroplast)
   Genes: ATBay_0_2G21140

2. ATP:D-fructose 6-phosphotransferase, EC 2.7.1.1, 2.7.1.4
   Adenosine 5-triphosphate + H+, proton + D-Fructose -> Adenosine 5-diphosphate + D-Fructose 6-phosphate  (chloroplast)
   Genes: At1g66430

3. ATP:D-fructose-6-phosphate 1-phosphotransferase, EC 2.7.1.11
   Adenosine 5-triphosphate + H+, proton + D-Fructose 6-phosphate -> Adenosine 5-diphosphate + Fructose 1,6-bisphosphate  (chloroplast)
   Genes: ATBay_0_2G22310 or ATBay_0_5G60220

4. D-mannose-6-phosphate aldose-ketose-isomerase, EC 5.3.1.8
   2 H+, proton + D-Mannose 6-phosphate <-> D-Fructose 6-phosphate  (chloroplast)
   Note: Evidence and GPR from Uniprot or BRENDA

5. D-mannose 6-phosphate 1,6-phosphomutase, EC 5.4.2.8
   2 H+, proton + D-Mannose 6-phosphate <-> D-Mannose 1-phosphate  (chloroplast)
   Note: Evidence and GPR from Uniprot or BRENDA

6. GTP:alpha-D-mannose-1-phosphate guanylyltransferase, EC 2.7.7.13
   Guanosine triphosphate + H+, proton + D-Mannose 1-phosphate -> Diphosphate, Pyrophosphate + GDP-mannose  (chloroplast)
   Note: Imported from aragem model, gpr from Uniprot

7. GDP-alpha-D-mannose 4,6-hydro-lyase (GDP-4-dehydro-alpha-D-rhamnose-forming);, EC 4.2.1.47
   GDP-mannose -> H2O, water + GDP-4-dehydro-6-deoxy-D-mannose  (chloroplast)
   Genes: At5g66280
   Note: Evidence and GPR from Uniprot or BRENDA

8. GDP-L-fucose:NADP+ 4-oxidoreductase (3,5-epimerizing), EC 1.1.1.271
   Nicotinamide adenine dinucleotide phosphate - reduced + H+, proton + GDP-4-dehydro-6-deoxy-D-mannose -> Nicotinamide adenine dinucleotide phosphate + GDP-L-fucose  (chloroplast)
   Note: Imported from aragem model, gpr from Uniprot

9. GDP:D-mannose-1-phosphate guanylyltransferase, EC 2.7.7.22
   Guanosine diphosphate + H+, proton + D-Mannose 1-phosphate -> Orthophosphate + GDP-mannose  (chloroplast)
   Note: Evidence and GPR from Uniprot or BRENDA

Subsystem: Fructose and mannose metabolism